One subsystem of The modle of strain K12 (y1zh2/the-GEM-of-Kosakonia), a genome-scale metabolic model of an organism or community that the file does not name: 7 reactions and 1 gene.
The model file names no subsystems; reactions are grouped by the subsystem or pathway that their identifiers have in BiGG, VMH, KEGG or MetaCyc, so a group may be only a fragment of its pathway.

- 2 trans 4 cis decadienoyl CoA + H+ + Nicotinamide adenine dinucleotide phosphate - reduced => Trans-Dec-2-enoyl-CoA + Nicotinamide adenine dinucleotide phosphate in the cytosol. 2 4 dienoyl CoA reductase, encoded by orf00560.
- H+ + Nicotinamide adenine dinucleotide phosphate - reduced + O2 + Stearoyl-CoA (n-C18:0CoA) => 2 H2O + Nicotinamide adenine dinucleotide phosphate + Octadecenoyl-CoA (n-C18:1CoA) in the cytosol. Stearoyl CoA desaturase  n C180CoA   n C181CoA (EC 1.14.19.1), no gene assigned.
- ATP + Coenzyme A + Hexanoate (n-C6:0) => AMP + Hexanoyl-CoA (n-C6:0CoA) + Diphosphate in the cytosol. Fatty acid  CoA ligase  hexanoate, no gene assigned.
- ATP + 9 Coenzyme A + 7 Flavin adenine dinucleotide oxidized + 8 H2O + 8 Nicotinamide adenine dinucleotide + Octadecenoate (n-C18:1) => 9 Acetyl-CoA + AMP + 7 Flavin adenine dinucleotide reduced + 8 H+ + 8 Nicotinamide adenine dinucleotide - reduced + Diphosphate in the cytosol. FAO10, no gene assigned.
- ATP + 8 Coenzyme A + 6 Flavin adenine dinucleotide oxidized + 7 H2O + Hexadecenoate (n-C16:1) + 7 Nicotinamide adenine dinucleotide => 8 Acetyl-CoA + AMP + 6 Flavin adenine dinucleotide reduced + 7 H+ + 7 Nicotinamide adenine dinucleotide - reduced + Diphosphate in the cytosol. FAO11, no gene assigned.
- Decanoate (n-C10:0) + 3 H+ + Malonyl CoA + 2 Nicotinamide adenine dinucleotide phosphate - reduced => CO2 + Coenzyme A + Dodecanoate (n-C12:0) + H2O + 2 Nicotinamide adenine dinucleotide phosphate in the cytosol. Fatty acid synthase  n C120 (EC 2.3.1.85), no gene assigned.
- H2O + Phosphatidyl 1D myo inositol => 1,2-Diacyl-sn-glycerol (dihexadecanoyl, n-C16:0) + H+ + 1D-myo-Inositol 1-phosphate in the cytosol. PLCD, no gene assigned.

Subsystem: Fatty Acid Metabolism